A KEGG organism pathway
Organism: Amycolatopsis mediterranei U32 (Prokaryotes > Bacteria > Actinomycetota > Amycolatopsis)
Derived from the reference map by orthology, which does not show that the pathway is active here.

## Interactions and regulation (reference wiring, genes placed by orthology)
* Key: -> activation, -| inhibition, => induced expression, =| repressed expression, --- binding, -+- dissociation, ..> indirect effect, -/- lost interaction, ... state change.
* D-Ribose -> rbsB/AMED_3977 [rbsB]/AMED_3089 [rbsB]

## Genes
* rbsB (AMED_1591): periplasmic substrate-binding component of ABC-type sugar transport system [K10439]
* AMED_3977: periplasmic substrate-binding component of ABC-type sugar transport system [K10439]
* AMED_3089: periplasmic substrate-binding component of ABC-type sugar transport system [K10439]
* rbsB (AMED_1836): periplasmic substrate-binding component of ABC-type sugar transport system [K10439]
* cheB (AMED_4130): chemotaxis-specific methylesterase CheB [K03412; EC 3.1.1.61, 3.5.1.44]
* cheB (AMED_4131): chemotaxis-specific methylesterase CheB [K03412; EC 3.1.1.61, 3.5.1.44]
* cheR (AMED_4133): chemotaxis protein methyltransferase CheR [K00575, K13924; EC 2.1.1.80, 2.1.1.80, 3.1.1.61]
* cheR (AMED_3591): chemotaxis protein methyltransferase CheR [K13924; EC 2.1.1.80, 3.1.1.61]

The pathway described above: Bacterial chemotaxis - Amycolatopsis mediterranei U32
KEGG pathway amd02030
Class: Cellular Processes > Cell motility

Chemotaxis is the process by which cells sense chemical gradients in their environment and then move towards more favorable conditions. In chemotaxis, events at the receptors control autophosphorylation of the CheA histidine kinase, and the phosphohistidine is the substrate for the response regulator CheY, which catalyzes the transfer of the phosphoryl group to a conserved aspartate. The resulting CheY-P can interact with the switch mechanism in the motor. This interaction causes a change in behavior, such as in direction or speed of rotation of flagella.
